One subsystem of C_symbiosum (DriesClose/Validation-PaRMMoSaHN), a genome-scale metabolic model of an organism or community that the file does not name: 19 reactions and 7 genes.

reaction | equation | compartment | EC | gene rule | PMID
diphosphate:D-fructose-6-phosphate 1-phosphotransferase | PPi + D-fructose-6-phosphate -> Phosphate + H+ + D-fructose-1,6-bisphosphate | cytosol | 2.7.1.90 | NOEMGP_05550 or NOEMGP_15370 | -
D-fructose-1,6-bisphosphate D-glyceraldehyde-3-phosphate-lyase (glycerone-phosphate-forming) | D-fructose-1,6-bisphosphate <-> Glycerone-phosphate + Glyceraldehyde3-phosphate | cytosol | 4.1.2.13, 4.1.2.7 | NOEMGP_08645 or NOEMGP_14735 | -
Sedoheptulose 1,7-bisphosphate D-glyceraldehyde-3-phosphate-lyase | Sedoheptulose 1,7-bisphosphate <-> Glycerone-phosphate + D-Erythrose4-phosphate | cytosol | 4.1.2.13, 4.1.2.7 | NOEMGP_08645 or NOEMGP_14735 | -
D-Fructose 1-phosphate D-glyceraldehyde-3-phosphate-lyase | D-fructose-1-phosphate <-> Glycerone-phosphate + D-Glyceraldehyde | cytosol | 4.1.2.13, 4.1.2.7 | NOEMGP_08645 or NOEMGP_14735 | -
beta-D-fructose-1,6-bisphosphate D-glyceraldehyde-3-phosphate-lyase (glycerone-phosphate-forming) | 1,6-di-O-phosphonato-beta-D-fructofuranose <-> Glycerone-phosphate + Glyceraldehyde3-phosphate | cytosol | 4.1.2.13, 4.1.2.7 | NOEMGP_08645 or NOEMGP_14735 | -
D-Fructose 6-phosphate:D-glyceraldehyde-3-phosphate glycolaldehyde transferase | D-fructose-6-phosphate + Glyceraldehyde3-phosphate <-> D-Xylulose5-phosphate + D-Erythrose4-phosphate | cytosol | 2.2.1.1 | NOEMGP_13215 | -
D-Ribulose-5-phosphate 3-epimerase | D-Ribulose5-phosphate <-> D-Xylulose5-phosphate | cytosol | 5.1.3.1 | NOEMGP_01975 | -
Sedoheptulose-7-phosphate:D-glyceraldehyde-3-phosphate glycolaldehyde transferase | Glyceraldehyde3-phosphate + Sedoheptulose7-phosphate <-> ribose-5-phosphate + D-Xylulose5-phosphate | cytosol | 2.2.1.1 | NOEMGP_13215 | -
D-ribose-5-phosphate aldose-ketose-isomerase | ribose-5-phosphate <-> D-Ribulose5-phosphate | cytosol | 5.3.1.6 | NOEMGP_11265 | -
D-ribose-5-phosphate aldose-ketose-isomerase | alpha-D-Ribose 5-phosphate <-> D-Ribulose5-phosphate | cytosol | 5.3.1.6 | NOEMGP_11265 | -
sedoheptulose-7-phosphate:D-glyceraldehyde-3-phosphate glycolaldehydetransferase | ribose-5-phosphate + Aminofructose 6-phosphate <-> Sedoheptulose7-phosphate + Iminoerythrose 4-phosphate | cytosol | 2.2.1.1 | NOEMGP_13215 | -
D-Sedoheptulose-7-phosphate:thiamin diphosphate glycolaldehydetransferase | TPP + Sedoheptulose7-phosphate <-> ribose-5-phosphate + 2-(1,2-Dihydroxyethyl)-TPP | cytosol | 2.2.1.1 | NOEMGP_13215 | -
D-xylulose-5-phosphate:thiamin diphosphate glycolaldehydetransferase | TPP + D-Xylulose5-phosphate <-> Glyceraldehyde3-phosphate + 2-(1,2-Dihydroxyethyl)-TPP | cytosol | 2.2.1.1 | NOEMGP_13215 | -
Sedoheptulose-7-phosphate:D-glyceraldehyde-3-phosphate glycolaldehyde transferase | Glyceraldehyde3-phosphate + Sedoheptulose7-phosphate <-> D-Xylulose5-phosphate + alpha-D-Ribose 5-phosphate | cytosol | 2.2.1.1 | NOEMGP_13215 | -
beta-D-Fructose 6-phosphate:D-glyceraldehyde-3-phosphate glycolaldehyde transferase | Glyceraldehyde3-phosphate + 6-O-phosphonato-beta-D-fructofuranose <-> D-Xylulose5-phosphate + D-Erythrose4-phosphate | cytosol | 2.2.1.1 | NOEMGP_13215 | -
sedoheptulose-7-phosphate:D-glyceraldehyde-3-phosphate glycolaldehydetransferase | Aminofructose 6-phosphate + alpha-D-Ribose 5-phosphate <-> Sedoheptulose7-phosphate + Iminoerythrose 4-phosphate | cytosol | 2.2.1.1 | NOEMGP_13215 | -
D-Sedoheptulose-7-phosphate:thiamin diphosphate glycolaldehydetransferase | TPP + Sedoheptulose7-phosphate <-> 2-(1,2-Dihydroxyethyl)-TPP + alpha-D-Ribose 5-phosphate | cytosol | 2.2.1.1 | NOEMGP_13215 | -
diphosphate:beta-D-fructose-6-phosphate 1-phosphotransferase | PPi + 6-O-phosphonato-beta-D-fructofuranose -> Phosphate + H+ + 1,6-di-O-phosphonato-beta-D-fructofuranose | cytosol | 2.7.1.90 | NOEMGP_05550 or NOEMGP_15370 | -
Ribulose Phosphate 3 Epimerase | L-ribulose-5-phosphate <-> L-Xylulose 5-phosphate | cytosol | 5.1.3.1 | NOEMGP_01975 | -

Genes: NOEMGP_05550, NOEMGP_15370, NOEMGP_11265, NOEMGP_13215, NOEMGP_08645, NOEMGP_14735, NOEMGP_01975

Subsystem: pentose phosphate pathway (non-oxidative branch) II